A KEGG organism pathway
Organism: Penaeus chinensis (fleshy prawn) (Eukaryotes > Animals > other Arthropods > Crustaceans)
The steps and any description are KEGG's general ones. This genome's genes are matched to them by orthology.

## Reaction sequence 1
1. beta-D-Glucose 6-phosphate <=> D-Glucono-1,5-lactone 6-phosphate. beta-D-Glucose 6-phosphate + NADP+ <=> D-Glucono-1,5-lactone 6-phosphate + NADPH + H+ (R02736, EC 1.1.1.363, 1.1.1.49). Catalysed by glucose-6-phosphate 1-dehydrogenase: 125039908. Alternatively: beta-D-Glucose 6-phosphate + NAD+ <=> D-Glucono-1,5-lactone 6-phosphate + NADH + H+ (R10907, EC 1.1.1.363). Catalysed by glucose-6-phosphate 1-dehydrogenase: 125039908.
2. D-Glucono-1,5-lactone 6-phosphate <=> 6-Phospho-D-gluconate. D-Glucono-1,5-lactone 6-phosphate + H2O <=> 6-Phospho-D-gluconate (R02035, EC 3.1.1.31). Catalysed by 6-phosphogluconolactonase: 125039891.
3. 6-Phospho-D-gluconate <=> D-Ribulose 5-phosphate. 6-Phospho-D-gluconate + NADP+ <=> D-Ribulose 5-phosphate + CO2 + NADPH + H+ (R01528, EC 1.1.1.44). Catalysed by 6-phosphogluconate dehydrogenase: Pgd (125046774). Alternatively: 6-Phospho-D-gluconate + NAD+ <=> D-Ribulose 5-phosphate + CO2 + NADH + H+ (R10221, EC 1.1.1.343). Catalysed by 6-phosphogluconate dehydrogenase: Pgd.
4. D-Ribulose 5-phosphate <=> D-Xylulose 5-phosphate (R01529, EC 5.1.3.1). Catalysed by ribulose-phosphate 3-epimerase: Rpe (125039787).
5. From the product of step 3: D-Ribulose 5-phosphate <=> D-Ribose 5-phosphate. D-Ribose 5-phosphate <=> D-Ribulose 5-phosphate (R01056, EC 5.3.1.6). Catalysed by ribose 5-phosphate isomerase A: Rpi (125035096).
6. D-Ribose 5-phosphate + D-Xylulose 5-phosphate <=> Sedoheptulose 7-phosphate + D-Glyceraldehyde 3-phosphate. Sedoheptulose 7-phosphate + D-Glyceraldehyde 3-phosphate <=> D-Ribose 5-phosphate + D-Xylulose 5-phosphate (R01641, EC 2.2.1.1). Catalysed by transketolase: 125046620.
7. Sedoheptulose 7-phosphate + D-Glyceraldehyde 3-phosphate <=> D-Erythrose 4-phosphate + D-Fructose 6-phosphate (R08575, EC 2.2.1.2). Catalysed by transaldolase: Taldo (125041457).
8. D-Erythrose 4-phosphate + D-Xylulose 5-phosphate <=> D-Fructose 6-phosphate + D-Glyceraldehyde 3-phosphate. D-Fructose 6-phosphate + D-Glyceraldehyde 3-phosphate <=> D-Erythrose 4-phosphate + D-Xylulose 5-phosphate (R01067, EC 2.2.1.1). Catalysed by transketolase: 125046620.
9. D-Fructose 6-phosphate <=> alpha-D-Glucose 6-phosphate. alpha-D-Glucose 6-phosphate <=> D-Fructose 6-phosphate (R13199, EC 5.3.1.9). Catalysed by glucose-6-phosphate isomerase: Pgi (125037818).
10. alpha-D-Glucose 6-phosphate <=> beta-D-Glucose 6-phosphate (R02739, EC 5.1.3.15, 5.3.1.9). Catalysed by glucose-6-phosphate 1-epimerase: 125030935; glucose-6-phosphate isomerase: Pgi.

## Reaction sequence 2 (genes listed for only part of it)
1. CO2 + D-Ribulose 1,5-bisphosphate <=> 3-Phospho-D-glycerate. Reaction R00024. No gene is listed for this step.
2. 3-Phospho-D-glycerate <=> 3-Phospho-D-glyceroyl phosphate. ATP + 3-Phospho-D-glycerate <=> ADP + 3-Phospho-D-glyceroyl phosphate (R01512, EC 2.7.2.3). Catalysed by phosphoglycerate kinase: Pgk (125044423).
3. 3-Phospho-D-glyceroyl phosphate <=> D-Glyceraldehyde 3-phosphate. D-Glyceraldehyde 3-phosphate + Orthophosphate + NAD+ <=> 3-Phospho-D-glyceroyl phosphate + NADH + H+ (R01061, EC 1.2.1.12). Catalysed by glyceraldehyde 3-phosphate dehydrogenase (phosphorylating): 125028224.
4. D-Glyceraldehyde 3-phosphate <=> Glycerone phosphate (R01015, EC 5.3.1.1). Catalysed by triosephosphate isomerase (TIM): 125027962, 125028105, 125028111, 125028118, 125028120, 125028121, 125028127, 125028197, 125028201, 125028233, 125028270, 125028271, 125028278, 125028279, 125028280, 125028299.
5. D-Glyceraldehyde 3-phosphate + Glycerone phosphate <=> D-Fructose 1,6-bisphosphate. D-Fructose 1,6-bisphosphate <=> Glycerone phosphate + D-Glyceraldehyde 3-phosphate (R01068, EC 4.1.2.13). Catalysed by fructose-bisphosphate aldolase, class I: Ald1 (125037347).
6. D-Fructose 1,6-bisphosphate <=> D-Fructose 6-phosphate. D-Fructose 1,6-bisphosphate + H2O <=> D-Fructose 6-phosphate + Orthophosphate (R00762, EC 3.1.3.11). Catalysed by fructose-1,6-bisphosphatase I: fbp (125031133).
7. D-Fructose 6-phosphate + D-Glyceraldehyde 3-phosphate <=> D-Erythrose 4-phosphate + D-Xylulose 5-phosphate. Reaction R01067 (125046620), as in step 8 of reaction sequence 1.
8. D-Erythrose 4-phosphate + Glycerone phosphate <=> Sedoheptulose 1,7-bisphosphate. Sedoheptulose 1,7-bisphosphate <=> Glycerone phosphate + D-Erythrose 4-phosphate (R01829, EC 4.1.2.13). Catalysed by fructose-bisphosphate aldolase, class I: Ald1.
9. From the product of step 7: D-Erythrose 4-phosphate + D-Fructose 6-phosphate <=> Sedoheptulose 7-phosphate + D-Glyceraldehyde 3-phosphate. Reaction R08575 (Taldo), as in step 7 of reaction sequence 1.
10. From the product of step 8: Sedoheptulose 1,7-bisphosphate <=> Sedoheptulose 7-phosphate. Reaction R01845. No gene is listed for this step.
11. Sedoheptulose 7-phosphate + D-Glyceraldehyde 3-phosphate <=> D-Ribose 5-phosphate + D-Xylulose 5-phosphate. Reaction R01641 (125046620), as in step 6 of reaction sequence 1.
12. D-Ribose 5-phosphate <=> D-Ribulose 5-phosphate. Reaction R01056 (Rpi), as in step 5 of reaction sequence 1.
13. From the product of step 11: D-Xylulose 5-phosphate <=> D-Ribulose 5-phosphate. Reaction R01529 (Rpe), as in step 4 of reaction sequence 1.
14. D-Ribulose 5-phosphate <=> D-Ribulose 1,5-bisphosphate. Reaction R01523. No gene is listed for this step.

## Further reactions
- Acetyl-CoA <=> Malonyl-CoA. ATP + Acetyl-CoA + HCO3- <=> ADP + Orthophosphate + Malonyl-CoA (R00742, EC 6.4.1.2). Catalysed by acetyl-CoA carboxylase / biotin carboxylase 1: ACC (125029490).
- 3-Hydroxypropionyl-CoA <=> Propenoyl-CoA. 3-Hydroxypropionyl-CoA <=> Propenoyl-CoA + H2O (R03045, EC 4.2.1.17). Catalysed by enoyl-CoA hydratase: Echs1 (125046204); enoyl-CoA hydratase / long-chain 3-hydroxyacyl-CoA dehydrogenase: Mtpalpha (125039425).
- Propanoyl-CoA <=> (S)-Methylmalonyl-CoA. ATP + Propanoyl-CoA + HCO3- <=> ADP + Orthophosphate + (S)-Methylmalonyl-CoA (R01859, EC 6.4.1.3). Catalysed by propionyl-CoA carboxylase alpha subunit: Mccc1 (125044180); propionyl-CoA carboxylase beta subunit: 125041088.
- (S)-Methylmalonyl-CoA <=> (R)-Methylmalonyl-CoA. (R)-Methylmalonyl-CoA <=> (S)-Methylmalonyl-CoA (R02765, EC 5.1.99.1). Catalysed by methylmalonyl-CoA/ethylmalonyl-CoA epimerase: 125040591.
- (R)-Methylmalonyl-CoA <=> Succinyl-CoA (R00833, EC 5.4.99.2). Catalysed by methylmalonyl-CoA mutase: 125031102.
- Succinate <=> Fumarate. Quinone + Succinate <=> Hydroquinone + Fumarate (R02164, EC 1.3.5.1). Catalysed by succinate dehydrogenase (ubiquinone) flavoprotein subunit: SdhA (125032953); succinate dehydrogenase (ubiquinone) iron-sulfur subunit: SdhB (125031734); succinate dehydrogenase (ubiquinone) cytochrome b560 subunit: 125040012; succinate dehydrogenase (ubiquinone) membrane anchor subunit: SdhD (125032399).
- Fumarate <=> (S)-Malate. (S)-Malate <=> Fumarate + H2O (R01082, EC 4.2.1.2). Catalysed by fumarate hydratase, class II: 125043480.
- Crotonoyl-CoA <=> (S)-3-Hydroxybutanoyl-CoA. (S)-3-Hydroxybutanoyl-CoA <=> Crotonoyl-CoA + H2O (R03026, EC 4.2.1.17). Catalysed by enoyl-CoA hydratase: Echs1; enoyl-CoA hydratase / long-chain 3-hydroxyacyl-CoA dehydrogenase: Mtpalpha.
- (S)-3-Hydroxybutanoyl-CoA <=> Acetoacetyl-CoA. (S)-3-Hydroxybutanoyl-CoA + NAD+ <=> Acetoacetyl-CoA + NADH + H+ (R01975, EC 1.1.1.35). Catalysed by 3-hydroxyacyl-CoA dehydrogenase: 125032940.
- Acetoacetyl-CoA <=> Acetyl-CoA. 2 Acetyl-CoA <=> CoA + Acetoacetyl-CoA (R00238, EC 2.3.1.9). Catalysed by acetyl-CoA C-acetyltransferase: Acat1 (125026514), Acat2 (125033389).
- Pyruvate <=> Oxaloacetate. ATP + Pyruvate + HCO3- <=> ADP + Orthophosphate + Oxaloacetate (R00344, EC 6.4.1.1). Catalysed by pyruvate carboxylase: PCB (125043401).
- Oxaloacetate <=> (S)-Malate. (S)-Malate + NAD+ <=> Oxaloacetate + NADH + H+ (R00342, EC 1.1.1.37). Catalysed by malate dehydrogenase: Mdh1 (125047978); malate dehydrogenase: Mdh2 (125046792).
- 2-Oxoglutarate <=> Isocitrate. Isocitrate + NADP+ <=> 2-Oxoglutarate + CO2 + NADPH + H+ (R00267, EC 1.1.1.42). Catalysed by isocitrate dehydrogenase: Idh (125034236), 125042110.
- Isocitrate <=> cis-Aconitate. Isocitrate <=> cis-Aconitate + H2O (R01900, EC 4.2.1.3). Catalysed by aconitate hydratase: 125044203, 125044656.
- cis-Aconitate <=> Citrate. Citrate <=> cis-Aconitate + H2O (R01325, EC 4.2.1.3). Catalysed by aconitate hydratase: 125044203, 125044656.
- Citrate <=> Acetyl-CoA. ATP + Citrate + CoA <=> ADP + Orthophosphate + Acetyl-CoA + Oxaloacetate (R00352, EC 2.3.3.8). Catalysed by ATP citrate (pro-S)-lyase: ATPCL (125037371).
- (2S)-Ethylmalonyl-CoA <=> (2R)-Ethylmalonyl-CoA (R09979, EC 5.1.99.1). Catalysed by methylmalonyl-CoA/ethylmalonyl-CoA epimerase: 125040591.
- Oxaloacetate + Acetyl-CoA <=> Citrate. Citrate + CoA <=> Acetyl-CoA + H2O + Oxaloacetate (R00351, EC 2.3.3.1). Catalysed by citrate synthase: kdn (125046371).
- Isocitrate <=> Oxalosuccinate. Isocitrate + NADP+ <=> Oxalosuccinate + NADPH + H+ (R01899, EC 1.1.1.42). Catalysed by isocitrate dehydrogenase: Idh, 125042110.
- Oxalosuccinate <=> 2-Oxoglutarate. Oxalosuccinate <=> 2-Oxoglutarate + CO2 (R00268, EC 1.1.1.42). Catalysed by isocitrate dehydrogenase: Idh, 125042110.
- 2-Oxoglutarate <=> L-Glutamate. L-Glutamate + NADP+ + H2O <=> 2-Oxoglutarate + Ammonia + NADPH + H+ (R00248, EC 1.4.1.3). Catalysed by glutamate dehydrogenase (NAD(P)+): Gdh (125027610).
- Glutaryl-CoA <=> Crotonoyl-CoA. Glutaryl-CoA + Electron-transferring flavoprotein <=> Crotonoyl-CoA + Reduced electron-transferring flavoprotein + CO2 (R02488, EC 1.3.8.6). Catalysed by glutaryl-CoA dehydrogenase: 125028856.
- L-2-Aminoadipate <=> 2-Oxoadipate. L-2-Aminoadipate + 2-Oxoglutarate <=> 2-Oxoadipate + L-Glutamate (R01939, EC 2.6.1.39). Catalysed by kynurenine/2-aminoadipate aminotransferase: 125044894, 125044941, 125044998, 125044999, 125045004, 125045013, 125045126.
- Glycine <=> L-Serine. 5,10-Methylenetetrahydrofolate + Glycine + H2O <=> Tetrahydrofolate + L-Serine (R00945, EC 2.1.2.1). Catalysed by glycine hydroxymethyltransferase: Shmt (125037115), 125041862.
- L-Serine <=> Hydroxypyruvate. L-Serine + Glyoxylate <=> Hydroxypyruvate + Glycine (R00588, EC 2.6.1.45). Catalysed by alanine-glyoxylate transaminase / serine-glyoxylate transaminase / serine-pyruvate transaminase: Agxt (125036614).
- Hydroxypyruvate <=> D-Glycerate. D-Glycerate + NAD+ <=> Hydroxypyruvate + NADH + H+ (R01388, EC 1.1.1.81). Catalysed by glyoxylate/hydroxypyruvate reductase: 125046892.
- D-Glycerate <=> 2-Phospho-D-glycerate. D-Glycerate + ATP <=> 2-Phospho-D-glycerate + ADP (R08572, EC 2.7.1.165). Catalysed by glycerate 2-kinase: 125038096, 125043915.
- 2-Phospho-D-glycerate <=> Phosphoenolpyruvate. 2-Phospho-D-glycerate <=> Phosphoenolpyruvate + H2O (R00658, EC 4.2.1.11). Catalysed by enolase 1/2/3: Eno (125041647).
- 5-Carboxy-2-pentenoyl-CoA <=> (3S)-3-Hydroxyadipyl-CoA. 5-Carboxy-2-pentenoyl-CoA + H2O <=> (3S)-3-Hydroxyadipyl-CoA (R06942, EC 4.2.1.17). Catalysed by enoyl-CoA hydratase: Echs1; enoyl-CoA hydratase / long-chain 3-hydroxyacyl-CoA dehydrogenase: Mtpalpha.
- (3S)-3-Hydroxyadipyl-CoA <=> 3-Oxoadipyl-CoA. (3S)-3-Hydroxyadipyl-CoA + NAD+ <=> 3-Oxoadipyl-CoA + NADH + H+ (R06941, EC 1.1.1.35). Catalysed by 3-hydroxyacyl-CoA dehydrogenase: 125032940.
- Oxaloacetate <=> L-Aspartate. L-Aspartate + 2-Oxoglutarate <=> Oxaloacetate + L-Glutamate (R00355, EC 2.6.1.1). Catalysed by aspartate aminotransferase, cytoplasmic: Got1 (125031520); aspartate aminotransferase, mitochondrial: Got2 (125042501).
- Pyruvate <=> L-Alanine. L-Alanine + 2-Oxoglutarate <=> Pyruvate + L-Glutamate (R00258, EC 2.6.1.2). Catalysed by alanine transaminase: 125039459.
- Acetate <=> Acetyl-CoA. ATP + Acetate + CoA <=> AMP + Diphosphate + Acetyl-CoA (R00235, EC 6.2.1.1). Catalysed by acetyl-CoA synthetase: AcCoAS (125025002).
- Formate + Tetrahydrofolate <=> 10-Formyltetrahydrofolate. Tetrahydrofolate + Formate + ATP <=> ADP + Orthophosphate + 10-Formyltetrahydrofolate (R00943, EC 6.3.4.3). Catalysed by methylenetetrahydrofolate dehydrogenase (NADP+) / methenyltetrahydrofolate cyclohydrolase / formyltetrahydrofolate synthetase: pug (125036036).
- 10-Formyltetrahydrofolate <=> 5,10-Methenyltetrahydrofolate. 5,10-Methenyltetrahydrofolate + H2O <=> 10-Formyltetrahydrofolate + H+ (R01655, EC 3.5.4.9). Catalysed by methylenetetrahydrofolate dehydrogenase (NADP+) / methenyltetrahydrofolate cyclohydrolase / formyltetrahydrofolate synthetase: pug.
- 5,10-Methenyltetrahydrofolate <=> 5,10-Methylenetetrahydrofolate. 5,10-Methylenetetrahydrofolate + NADP+ <=> 5,10-Methenyltetrahydrofolate + NADPH (R01220, EC 1.5.1.5). Catalysed by methylenetetrahydrofolate dehydrogenase (NADP+) / methenyltetrahydrofolate cyclohydrolase / formyltetrahydrofolate synthetase: pug.
- (2R)-3-Sulfolactate <=> 3-Sulfopyruvate. (2R)-3-Sulfolactate + NAD+ <=> 3-Sulfopyruvate + NADH + H+ (R07136, EC 1.1.1.37). Catalysed by malate dehydrogenase: Mdh1; malate dehydrogenase: Mdh2.
- 3-Oxopropanoate <=> Acetyl-CoA. 3-Oxopropanoate + CoA + NAD+ <=> Acetyl-CoA + CO2 + NADH + H+ (R00705, EC 1.2.1.18, 1.2.1.27). Catalysed by malonate-semialdehyde dehydrogenase (acetylating) / methylmalonate-semialdehyde dehydrogenase: 125033370.
- 3-Oxopropanoate <=> Acetyl-CoA. 3-Oxopropanoate + CoA + NADP+ <=> Acetyl-CoA + CO2 + NADPH + H+ (R00706, EC 1.2.1.18). Catalysed by malonate-semialdehyde dehydrogenase (acetylating) / methylmalonate-semialdehyde dehydrogenase: 125033370.
- Glycerone <=> Glycerone phosphate. ATP + Glycerone <=> ADP + Glycerone phosphate (R01011, EC 2.7.1.29). Catalysed by triose/dihydroxyacetone kinase / FAD-AMP lyase (cyclizing): 125038880.
- D-Fructose 6-phosphate <=> D-Fructose 1,6-bisphosphate. ATP + D-Fructose 6-phosphate <=> ADP + D-Fructose 1,6-bisphosphate (R00756, EC 2.7.1.11). Catalysed by 6-phosphofructokinase 1: Pfk (125035761).
- (S)-Malate <=> Pyruvate + CO2. (S)-Malate + NADP+ <=> Pyruvate + CO2 + NADPH + H+ (R00216, EC 1.1.1.40). Catalysed by malate dehydrogenase (oxaloacetate-decarboxylating)(NADP+): Men-b (125029429).
- Sulfate <=> Adenylyl sulfate. ATP + Sulfate <=> Diphosphate + Adenylyl sulfate (R00529, EC 2.7.7.4). Catalysed by 3'-phosphoadenosine 5'-phosphosulfate synthase: 125035447, 125038422.
- Adenylyl sulfate <=> 3'-Phosphoadenylyl sulfate. ATP + Adenylyl sulfate <=> ADP + 3'-Phosphoadenylyl sulfate (R00509, EC 2.7.1.25). Catalysed by 3'-phosphoadenosine 5'-phosphosulfate synthase: 125035447, 125038422.
- Acetaldehyde <=> Acetate. Acetaldehyde + NAD+ + H2O <=> Acetate + NADH + H+ (R00710, EC 1.2.1.3). Catalysed by aldehyde dehydrogenase (NAD+): Aldh (125029622), 125030608, 125045456; aldehyde dehydrogenase family 9 member A1: 125024670; aldehyde dehydrogenase family 7 member A1: Aldh7A1 (125041933).
- Acetaldehyde <=> Acetate. Acetaldehyde + NADP+ + H2O <=> Acetate + NADPH + H+ (R00711, EC 1.2.1.5). Catalysed by aldehyde dehydrogenase (NAD(P)+): 125029556, 125031807, 125036515.
- Glycolate <=> Glyoxylate. Glycolate + NADP+ <=> Glyoxylate + NADPH + H+ (R00465, EC 1.1.1.79). Catalysed by glyoxylate/hydroxypyruvate reductase: 125046892.
- Glycolate <=> Glyoxylate. Glycolate + Oxygen <=> Glyoxylate + Hydrogen peroxide (R00475, EC 1.1.3.15). Catalysed by (S)-2-hydroxy-acid oxidase: Hao (125036562).
- Succinate <=> Succinyl-CoA. ITP + Succinate + CoA <=> IDP + Orthophosphate + Succinyl-CoA (R00727, EC 6.2.1.4). Catalysed by succinyl-CoA synthetase alpha subunit: Scsalpha1 (125037431); succinyl-CoA synthetase beta subunit: ScsbetaG (125039914), ScsbetaA (125043250).
- Fumarate + Acetoacetate <=> 4-Fumarylacetoacetate. Acetoacetate + Fumarate <=> 4-Fumarylacetoacetate + H2O (R01364, EC 3.7.1.2). Catalysed by fumarylacetoacetase: Faa (125046736).
- Pyruvate <=> Phosphoenolpyruvate. ATP + Pyruvate <=> ADP + Phosphoenolpyruvate (R00200, EC 2.7.1.40). Catalysed by pyruvate kinase: 125028931.
- Pyruvate <=> Acetyl-CoA. Pyruvate + CoA + NAD+ <=> Acetyl-CoA + CO2 + NADH + H+ (R00209, EC 1.2.1.104). Catalysed by pyruvate dehydrogenase E1 component subunit alpha: 125047811; pyruvate dehydrogenase E1 component subunit beta: Pdhb (125032734); dihydrolipoyl dehydrogenase: 125044362; pyruvate dehydrogenase E2 component (dihydrolipoyllysine-residue acetyltransferase): muc (125043463).
- Succinate semialdehyde <=> Succinate. Succinate semialdehyde + NAD+ + H2O <=> Succinate + NADH + H+ (R00713, EC 1.2.1.24). Catalysed by succinate-semialdehyde dehydrogenase: 125028901, Ssadh (125033497).
- Oxaloacetate <=> Phosphoenolpyruvate. GTP + Oxaloacetate <=> GDP + Phosphoenolpyruvate + CO2 (R00431, EC 4.1.1.32). Catalysed by phosphoenolpyruvate carboxykinase (GTP): 125029392, 125029395, 125029418.
- Oxaloacetate <=> Phosphoenolpyruvate. ITP + Oxaloacetate <=> IDP + Phosphoenolpyruvate + CO2 (R00726, EC 4.1.1.32). Catalysed by phosphoenolpyruvate carboxykinase (GTP): 125029392, 125029395, 125029418.
- L-Glutamate <=> L-Glutamine. 2 L-Glutamate + NAD+ <=> L-Glutamine + 2-Oxoglutarate + NADH + H+ (R00093, EC 1.4.1.14). Catalysed by glutamate synthase (NADH): 125045218.
- L-Glutamate <=> 2-Oxoglutarate. L-Glutamate + NAD+ + H2O <=> 2-Oxoglutarate + Ammonia + NADH + H+ (R00243, EC 1.4.1.3). Catalysed by glutamate dehydrogenase (NAD(P)+): Gdh.
- 2-Oxoglutarate <=> Succinyl-CoA. 2-Oxoglutarate + CoA + NAD+ <=> Succinyl-CoA + CO2 + NADH + H+ (R08549, EC 1.2.1.105). Catalysed by 2-oxoglutarate dehydrogenase E1 component: Nc73EF (125040975); dihydrolipoyl dehydrogenase: 125044362; 2-oxoglutarate dehydrogenase E2 component (dihydrolipoamide succinyltransferase): 125034707.
- L-Glutamate <=> 4-Aminobutanoate. L-Glutamate <=> 4-Aminobutanoate + CO2 (R00261, EC 4.1.1.15). Catalysed by glutamate decarboxylase: Gad1 (125025155).
- 4-Aminobutanoate <=> Succinate semialdehyde. 4-Aminobutanoate + 2-Oxoglutarate <=> Succinate semialdehyde + L-Glutamate (R01648, EC 2.6.1.19). Catalysed by 4-aminobutyrate aminotransferase / (S)-3-amino-2-methylpropionate transaminase: Gabat (125030787).
- L-Glutamate <=> L-Glutamyl-tRNA(Glu). tRNA(Glu) + L-Glutamate + ATP <=> L-Glutamyl-tRNA(Glu) + Diphosphate + AMP (R05578, EC 6.1.1.17). Catalysed by glutamyl-tRNA synthetase: GluRS-m (125040664); bifunctional glutamyl/prolyl-tRNA synthetase: GluProRS (125027904).
- 5-Aminolevulinate <=> Porphobilinogen. 2 5-Aminolevulinate <=> Porphobilinogen + 2 H2O (R00036, EC 4.2.1.24). Catalysed by porphobilinogen synthase: 125047496.
- Porphobilinogen <=> Hydroxymethylbilane. 4 Porphobilinogen + H2O <=> Hydroxymethylbilane + 4 Ammonia (R00084, EC 2.5.1.61). Catalysed by hydroxymethylbilane synthase: l(3)02640 (125039177).
- Hydroxymethylbilane <=> Uroporphyrinogen III. Hydroxymethylbilane <=> Uroporphyrinogen III + H2O (R03165, EC 4.2.1.75). Catalysed by uroporphyrinogen-III synthase: 125043187.
- Isocitrate <=> 2-Oxoglutarate. Isocitrate + NAD+ <=> 2-Oxoglutarate + CO2 + NADH + H+ (R00709, EC 1.1.1.41). Catalysed by isocitrate dehydrogenase (NAD+): Idh3a (125033555), Idh3g (125035786), Idh3b (125045893).
- 3-Phospho-D-glycerate <=> 3-Phosphonooxypyruvate. 3-Phospho-D-glycerate + NAD+ <=> 3-Phosphonooxypyruvate + NADH + H+ (R01513, EC 1.1.1.95). Catalysed by D-3-phosphoglycerate dehydrogenase / 2-oxoglutarate reductase: 125042539.
- D-Ribose 5-phosphate <=> 5-Phospho-alpha-D-ribose 1-diphosphate. ATP + D-Ribose 5-phosphate <=> AMP + 5-Phospho-alpha-D-ribose 1-diphosphate (R01049, EC 2.7.6.1). Catalysed by ribose-phosphate pyrophosphokinase: Prps (125028014).
- L-Pipecolate <=> (S)-2,3,4,5-Tetrahydropyridine-2-carboxylate. L-Pipecolate + Oxygen <=> (S)-2,3,4,5-Tetrahydropyridine-2-carboxylate + Hydrogen peroxide (R02204, EC 1.5.3.7). Catalysed by sarcosine oxidase / L-pipecolate oxidase: 125029784, 125036063, 125036138, 125036212, 125038166.
- L-2-Aminoadipate 6-semialdehyde <=> L-2-Aminoadipate. L-2-Aminoadipate 6-semialdehyde + NAD+ + H2O <=> L-2-Aminoadipate + NADH + H+ (R03102, EC 1.2.1.31). Catalysed by aldehyde dehydrogenase family 7 member A1: Aldh7A1.
- L-2-Aminoadipate 6-semialdehyde <=> L-2-Aminoadipate. L-2-Aminoadipate 6-semialdehyde + NADP+ + H2O <=> L-2-Aminoadipate + NADPH + H+ (R03103, EC 1.2.1.31). Catalysed by aldehyde dehydrogenase family 7 member A1: Aldh7A1.
- L-Serine <=> 5,10-Methylenetetrahydromethanopterin. L-Serine + 5,6,7,8-Tetrahydromethanopterin <=> 5,10-Methylenetetrahydromethanopterin + Glycine + H2O (R09099, EC 2.1.2.1). Catalysed by glycine hydroxymethyltransferase: Shmt, 125041862.
- 2-Phospho-D-glycerate <=> 3-Phospho-D-glycerate (R01518, EC 5.4.2.11). Catalysed by 2,3-bisphosphoglycerate-dependent phosphoglycerate mutase: 125046111.
- alpha-D-Glucose 6-phosphate <=> beta-D-Fructose 6-phosphate (R02740, EC 5.3.1.9). Catalysed by glucose-6-phosphate isomerase: Pgi.
- Homogentisate <=> 4-Maleylacetoacetate. Homogentisate + Oxygen <=> 4-Maleylacetoacetate (R02519, EC 1.13.11.5). Catalysed by homogentisate 1,2-dioxygenase: hgo (125029627).
- 4-Maleylacetoacetate <=> 4-Fumarylacetoacetate (R03181, EC 5.2.1.2). Catalysed by maleylacetoacetate isomerase: 125033578.
- 3-Fumarylpyruvate <=> Fumarate + Pyruvate. 3-Fumarylpyruvate + H2O <=> Fumarate + Pyruvate (R01085, EC 3.7.1.5). Catalysed by acylpyruvate hydrolase: 125027322.
- S-(Hydroxymethyl)glutathione <=> S-Formylglutathione. S-(Hydroxymethyl)glutathione + NAD+ <=> S-Formylglutathione + NADH + H+ (R06983, EC 1.1.1.284). Catalysed by S-(hydroxymethyl)glutathione dehydrogenase / alcohol dehydrogenase: 125037478, 125037480.
- S-Formylglutathione <=> Formate. S-Formylglutathione + H2O <=> Formate + Glutathione (R00527, EC 3.1.2.12). Catalysed by S-formylglutathione hydrolase: 125031938.
- 5-Methyltetrahydrofolate <=> 5,10-Methylenetetrahydrofolate. 5-Methyltetrahydrofolate + NADP+ <=> 5,10-Methylenetetrahydrofolate + NADPH + H+ (R01224, EC 1.5.1.53). Catalysed by methylenetetrahydrofolate reductase (NADPH): 125024515.
- Xanthine <=> Urate. Xanthine + NAD+ + H2O <=> Urate + NADH + H+ (R02103, EC 1.17.1.4). Catalysed by xanthine dehydrogenase/oxidase: 125030592, 125030783, 125042430, 125042725, 125045715, 125045892, 125045928, 125046051, 125047242.
- Urate <=> 5-Hydroxyisourate. Urate + Oxygen + H2O <=> 5-Hydroxyisourate + Hydrogen peroxide (R02106, EC 1.7.3.3). Catalysed by urate oxidase: 125046135, 125046249.
- 5-Hydroxyisourate <=> 5-Hydroxy-2-oxo-4-ureido-2,5-dihydro-1H-imidazole-5-carboxylate. 5-Hydroxyisourate + H2O <=> 5-Hydroxy-2-oxo-4-ureido-2,5-dihydro-1H-imidazole-5-carboxylate (R06601, EC 3.5.2.17). Catalysed by 5-hydroxyisourate hydrolase: 125025946.
- (S)-Allantoin <=> Allantoate. (S)-Allantoin + H2O <=> Allantoate (R02425, EC 3.5.2.5). Catalysed by allantoinase: 125041795.
- Allantoate <=> (S)-Ureidoglycolate + Urea. Allantoate + H2O <=> (S)-Ureidoglycolate + Urea (R02422, EC 3.5.3.4). Catalysed by allantoicase: 125040020.
- Ammonia <=> L-Glutamine. ATP + L-Glutamate + Ammonia <=> ADP + Orthophosphate + L-Glutamine (R00253, EC 6.3.1.2). Catalysed by glutamine synthetase: 125037058, 125037059, 125037060, 125037061.
- 1,3,7-Trimethyluric acid <=> 3,6,8-Trimethylallantoin. 1,3,7-Trimethyluric acid + Oxygen + 2 H2O <=> 3,6,8-Trimethylallantoin + CO2 + Hydrogen peroxide (R07981, EC 1.7.3.3). Catalysed by urate oxidase: 125046135, 125046249.
- 3'-Phosphoadenylyl sulfate <=> Adenylyl sulfate. 3'-Phosphoadenylyl sulfate + H2O <=> Adenylyl sulfate + Orthophosphate (R00508, EC 3.1.3.7). Catalysed by 3'(2'), 5'-bisphosphate nucleotidase: 125024683; Golgi-resident PAP phosphatase: 125037483.
- Sulfite <=> Sulfate. Sulfite + Oxygen + H2O <=> Sulfate + Hydrogen peroxide (R00533, EC 1.8.3.1). Catalysed by sulfite oxidase: shop (125046097).
- Hydrogen sulfide <=> S-Sulfanylglutathione. Hydrogen sulfide + Glutathione + Quinone <=> S-Sulfanylglutathione + Hydroquinone (R11929, EC 1.8.5.8). Catalysed by eukaryotic sulfide quinone oxidoreductase: Sqor (125047216).
- Methanethiol <=> Hydrogen sulfide. Methanethiol + Oxygen + H2O <=> Hydrogen sulfide + Formaldehyde + Hydrogen peroxide (R01851, EC 1.8.3.4). Catalysed by methanethiol oxidase: 125045820.
- D-Glucose 1-phosphate <=> UDP-glucose. UTP + D-Glucose 1-phosphate <=> Diphosphate + UDP-glucose (R00289, EC 2.7.7.9). Catalysed by UTP--glucose-1-phosphate uridylyltransferase: 125027895, 125035160.
- UDP-glucose <=> UDP-glucuronate. UDP-glucose + H2O + 2 NAD+ <=> UDP-glucuronate + 2 NADH + 2 H+ (R00286, EC 1.1.1.22). Catalysed by UDPglucose 6-dehydrogenase: sgl (125034962).
- O-Phospho-L-serine <=> L-Serine. O-Phospho-L-serine + H2O <=> L-Serine + Orthophosphate (R00582, EC 3.1.3.3). Catalysed by phosphoserine phosphatase: aay (125031039).
- Ethanol <=> Acetaldehyde. Ethanol + NADP+ <=> Acetaldehyde + NADPH + H+ (R00746, EC 1.1.1.2). Catalysed by alcohol dehydrogenase (NADP+): 125032761, 125034013, 125034014, 125034542, 125034748.
- Ethanol <=> Acetaldehyde. Ethanol + NAD+ <=> Acetaldehyde + NADH + H+ (R00754, EC 1.1.1.1). Catalysed by S-(hydroxymethyl)glutathione dehydrogenase / alcohol dehydrogenase: 125037478, 125037480.
- D-Fructose <=> D-Fructose 1-phosphate. ATP + D-Fructose <=> ADP + D-Fructose 1-phosphate (R00866, EC 2.7.1.3). Catalysed by ketohexokinase: 125033576.
- D-Fructose 1-phosphate <=> Glycerone phosphate. D-Fructose 1-phosphate <=> Glycerone phosphate + D-Glyceraldehyde (R02568, EC 4.1.2.13). Catalysed by fructose-bisphosphate aldolase, class I: Ald1.
- alpha-D-Glucose <=> beta-D-Glucose (R01602, EC 5.1.3.3). Catalysed by aldose 1-epimerase: 125046072.
- D-Glucono-1,5-lactone <=> D-Gluconic acid. D-Glucono-1,5-lactone + H2O <=> D-Gluconic acid (R01519, EC 3.1.1.17). Catalysed by gluconolactonase: 125037079, 125037113, 125037144, 125047265.
- beta-D-Glucose <=> beta-D-Glucose 6-phosphate. ATP + beta-D-Glucose <=> ADP + beta-D-Glucose 6-phosphate (R01600, EC 2.7.1.1). Catalysed by hexokinase: Hex-A (125027999).
- beta-D-Glucose <=> beta-D-Glucose 6-phosphate. beta-D-Glucose + ADP <=> beta-D-Glucose 6-phosphate + AMP (R09086, EC 2.7.1.147). Catalysed by ADP-dependent glucokinase: 125036531.
- alpha-D-Glucose <=> alpha-D-Glucose 6-phosphate. ATP + alpha-D-Glucose <=> ADP + alpha-D-Glucose 6-phosphate (R01786, EC 2.7.1.1). Catalysed by hexokinase: Hex-A.
- alpha-D-Glucose <=> alpha-D-Glucose 6-phosphate. alpha-D-Glucose + ADP <=> alpha-D-Glucose 6-phosphate + AMP (R09085, EC 2.7.1.147). Catalysed by ADP-dependent glucokinase: 125036531.
- D-Glucose 1-phosphate <=> alpha-D-Glucose 6-phosphate (R00959, EC 5.4.2.2). Catalysed by phosphoglucomutase: Pgm1 (125034498); phosphoglucomutase / phosphopentomutase: 125029569, 125029676.
- Butanoyl-CoA <=> Crotonoyl-CoA. Butanoyl-CoA + FAD <=> FADH2 + Crotonoyl-CoA (R01175, EC 1.3.8.1). Catalysed by butyryl-CoA dehydrogenase: Arc42 (125038733).
- Benzoyl phosphate <=> Benzoate. Benzoyl phosphate + H2O <=> Benzoate + Orthophosphate (R01421, EC 3.6.1.7). Catalysed by acylphosphatase: 125035990, 125047990.
- D-Glucuronate <=> D-Glucuronate 1-phosphate. ATP + D-Glucuronate <=> ADP + D-Glucuronate 1-phosphate (R01476, EC 2.7.1.43). Catalysed by glucuronokinase: 125043317.
- Pyridoxamine <=> Pyridoxal. Pyridoxamine + H2O + Oxygen <=> Pyridoxal + Ammonia + Hydrogen peroxide (R01710, EC 1.4.3.5). Catalysed by pyridoxamine 5'-phosphate oxidase: 125030583.
- Pyridoxine <=> Pyridoxal. Pyridoxine + Oxygen <=> Pyridoxal + Hydrogen peroxide (R01711, EC 1.4.3.5). Catalysed by pyridoxamine 5'-phosphate oxidase: 125030583.
- L-Threonine <=> Glycine. L-Threonine <=> Glycine + Acetaldehyde (R00751, EC 4.1.2.48). Catalysed by threonine aldolase: 125024911, 125025770, 125041832, 125042144.
- (S)-Lactate <=> Pyruvate. (S)-Lactate + NAD+ <=> Pyruvate + NADH + H+ (R00703, EC 1.1.1.27). Catalysed by L-lactate dehydrogenase: 125043527.
- epsilon-Caprolactone <=> 6-Hydroxyhexanoic acid. epsilon-Caprolactone + H2O <=> 6-Hydroxyhexanoic acid (R03751, EC 3.1.1.17). Catalysed by gluconolactonase: 125037079, 125037113, 125037144, 125047265.
- 6-Hydroxyhexanoic acid <=> Adipate semialdehyde. 6-Hydroxyhexanoic acid + NADP+ <=> Adipate semialdehyde + NADPH + H+ (R05231, EC 1.1.1.2). Catalysed by alcohol dehydrogenase (NADP+): 125032761, 125034013, 125034014, 125034542, 125034748.
- meso-2,6-Diaminoheptanedioate <=> L-Lysine. meso-2,6-Diaminoheptanedioate <=> L-Lysine + CO2 (R00451, EC 4.1.1.20). Catalysed by diaminopimelate decarboxylase: 125042798.
- 3-Hydroxy-3-(4-methylpent-3-en-1-yl)glutaryl-CoA <=> 7-Methyl-3-oxo-6-octenoyl-CoA. 3-Hydroxy-3-(4-methylpent-3-en-1-yl)glutaryl-CoA <=> 7-Methyl-3-oxo-6-octenoyl-CoA + Acetate (R08090, EC 4.1.3.4). Catalysed by hydroxymethylglutaryl-CoA lyase: 125047959.
- 3-Hydroxy-5-methylhex-4-enoyl-CoA <=> 5-Methyl-3-oxo-4-hexenoyl-CoA. 3-Hydroxy-5-methylhex-4-enoyl-CoA + NAD+ <=> 5-Methyl-3-oxo-4-hexenoyl-CoA + NADH + H+ (R08094, EC 1.1.1.35). Catalysed by 3-hydroxyacyl-CoA dehydrogenase: 125032940.
- O-Phospho-L-serine <=> 3-Phosphonooxypyruvate. O-Phospho-L-serine + 2-Oxoglutarate <=> 3-Phosphonooxypyruvate + L-Glutamate (R04173, EC 2.6.1.52). Catalysed by phosphoserine aminotransferase: 125039006.
- Chloroacetaldehyde <=> Chloroacetic acid. Chloroacetaldehyde + NAD+ + H2O <=> Chloroacetic acid + NADH + H+ (R05286, EC 1.2.1.3). Catalysed by aldehyde dehydrogenase (NAD+): Aldh, 125030608, 125045456.
- trans-3-Chloro-2-propene-1-ol <=> trans-3-Chloroallyl aldehyde. trans-3-Chloro-2-propene-1-ol + NAD+ <=> trans-3-Chloroallyl aldehyde + NADH + H+ (R05233, EC 1.1.1.1). Catalysed by S-(hydroxymethyl)glutathione dehydrogenase / alcohol dehydrogenase: 125037478, 125037480.
- trans-3-Chloroallyl aldehyde <=> trans-3-Chloroacrylic acid. trans-3-Chloroallyl aldehyde + H2O <=> trans-3-Chloroacrylic acid + 2 H+ (R05237, EC 1.2.1.3). Catalysed by aldehyde dehydrogenase (NAD+): Aldh, 125030608, 125045456.
- cis-3-Chloro-2-propene-1-ol <=> cis-3-Chloroallyl aldehyde. cis-3-Chloro-2-propene-1-ol + NAD+ <=> cis-3-Chloroallyl aldehyde + NADH + H+ (R05234, EC 1.1.1.1). Catalysed by S-(hydroxymethyl)glutathione dehydrogenase / alcohol dehydrogenase: 125037478, 125037480.
- cis-3-Chloroallyl aldehyde <=> cis-3-Chloroacrylic acid. cis-3-Chloroallyl aldehyde + H2O <=> cis-3-Chloroacrylic acid + 2 H+ (R05238, EC 1.2.1.3). Catalysed by aldehyde dehydrogenase (NAD+): Aldh, 125030608, 125045456.
- Phenylacetaldehyde <=> Phenylacetic acid. Phenylacetaldehyde + NAD+ + H2O <=> Phenylacetic acid + NADH + H+ (R02536, EC 1.2.1.5). Catalysed by aldehyde dehydrogenase (NAD(P)+): 125029556, 125031807, 125036515.
- Phenylacetaldehyde <=> Phenylacetic acid. Phenylacetaldehyde + NADP+ + H2O <=> Phenylacetic acid + NADPH + H+ (R02537, EC 1.2.1.5). Catalysed by aldehyde dehydrogenase (NAD(P)+): 125029556, 125031807, 125036515.
- 1-Hydroxymethylnaphthalene <=> 1-Naphthaldehyde. 1-Hydroxymethylnaphthalene + NAD+ <=> 1-Naphthaldehyde + NADH + H+ (R06917, EC 1.1.1.1). Catalysed by S-(hydroxymethyl)glutathione dehydrogenase / alcohol dehydrogenase: 125037478, 125037480.
- (2-Naphthyl)methanol <=> 2-Naphthaldehyde. (2-Naphthyl)methanol + NAD+ <=> 2-Naphthaldehyde + NADH + H+ (R06927, EC 1.1.1.1). Catalysed by S-(hydroxymethyl)glutathione dehydrogenase / alcohol dehydrogenase: 125037478, 125037480.
- Citronellyl-CoA <=> Geranoyl-CoA. Citronellyl-CoA + Acceptor <=> Geranoyl-CoA + Reduced acceptor (R08089, EC 1.3.99.-). Catalysed by citronellyl-CoA dehydrogenase: 125041902.
- L-Fuconate <=> 2-Dehydro-3-deoxy-L-fuconate. L-Fuconate <=> 2-Dehydro-3-deoxy-L-fuconate + H2O (R03688, EC 4.2.1.68). Catalysed by L-fuconate dehydratase: 125031751.

## Other genes on the map
- Amacr (125036489): alpha-methylacyl-CoA racemase-like isoform X1 [K01796; EC 5.1.99.4]
- 125038199: pyruvate dehydrogenase protein X component-like isoform X1 [K13997]

The pathway described above: Microbial metabolism in diverse environments - Penaeus chinensis (fleshy prawn)
KEGG pathway pchn01120
Class: Pathway map

## Modules complete in this genome
- Pentose phosphate pathway (Pentose phosphate cycle) (M00004)
- Pentose phosphate pathway, oxidative phase, glucose-6P => ribulose-5P (M00006)
- Pentose phosphate pathway, non-oxidative phase, fructose-6P => ribose-5P (M00007)
